1287066.3 (emmamglass/PATHGENN): Galactose metabolism
Organism: Enterococcus faecalis DENG1
19 reactions and 45 genes.
The model file names no subsystems; reactions are grouped by the subsystem or pathway that their identifiers have in BiGG, VMH, KEGG or MetaCyc, so a group may be only a fragment of its pathway.
Identifiers like efi:OG1RF_11319 are KEGG genes, often of other species, which seem to stand in for this genome's matching genes.

- Stachyose + H2O <-> Manninotriose + D-Fructose in the cytosol. Stachyose Fructohydrolase (EC 3.2.1.26), encoded by efi:OG1RF_11319.
- H2O + Sucrose <-> D-Fructose + ALPHA-D-GLUCOSE in the cytosol. Sucrose Alpha-Glucohydrolase (EC 3.2.1.10, 3.2.1.20, 3.2.1.26), encoded by efi:OG1RF_11319 or cbe:Cbei_0735 or efn:DENG_01770 or gwc:GWCH70_0704 or efn:DENG_01509.
- Melitose + H2O <-> Melibiose + D-Fructose in the cytosol. Raffinose Fructohydrolase (EC 3.2.1.26), encoded by efi:OG1RF_11319.
- H2O + beta-Lactose <-> beta D-Galactose + ALPHA-D-GLUCOSE in the cytosol. Lactose galactohydrolase (EC 3.2.1.108), encoded by pmw:B2K_29645 or tep:TepRe1_0750 or efl:EF62_2866.
- beta-Lactose + Protein N-pros-phosphohistidine <-> Lactose-6-phosphate + Protein histidine in the cytosol. Protein-N(pai)-phosphohistidine:sugar N(pai)-phosphotransferase (EC 2.7.1.69), encoded by efl:EF62_0868 or spy:SPy_1917 or carn:FPV25_06900 or carn:FPV25_06905 or efd:EFD32_0428 or str:Sterm_3458 or cac:CA_C2964 or dpm:FNV33_06645 or sha:SH0847.
- H2O + Lactose-6-phosphate <-> 6-Phospho-D-galactose + beta-D-Glucose in the cytosol. Lactose 6-phosphate 6-phosphogalactohydrolase (EC 3.2.1.85), encoded by efl:EF62_0870.
- 6-Phospho-D-galactose <-> D-Tagatose 6-phosphate in the cytosol. D-Galactose 6-phosphate ketol-isomerase (EC 5.3.1.26), encoded by efl:EF62_0865 or efl:EF62_0864.
- CTP + D-Tagatose 6-phosphate <-> H+ + CDP + D-Tagatose 1,6-biphosphate in the cytosol. CTP:D-Tagatose 6-phosphate 1-phosphotransferase (EC 2.7.1.11), encoded by efa:EF1045.
- D-Tagatose 1,6-biphosphate <-> Glycerone-phosphate + Glyceraldehyde3-phosphate in the cytosol. D-Tagatose 1,6-Bisphosphate D-Glyceraldehyde-3-Phosphate-Lyase (Glycerone-Phosphate-Forming) (EC 4.1.2.40), encoded by efn:DENG_01988 or efl:EF62_0867 or efn:DENG_00733.
- ITP + D-Tagatose 6-phosphate <-> H+ + IDP + D-Tagatose 1,6-biphosphate in the cytosol. ITP:D-Tagatose 6-phosphate 1-phosphotransferase (EC 2.7.1.11), encoded by efa:EF1045.
- UTP + D-Tagatose 6-phosphate <-> UDP + H+ + D-Tagatose 1,6-biphosphate in the cytosol. UTP:D-Tagatose 6-phosphate 1-phosphotransferase (EC 2.7.1.11), encoded by efa:EF1045.
- ATP + D-Tagatose 6-phosphate <-> ADP + H+ + D-Tagatose 1,6-biphosphate in the cytosol. ATP:D-tagatose-6-phosphate 1-phosphotransferase (EC 2.7.1.11, 2.7.1.144, 2.7.1.56), encoded by efa:EF1045 or efl:EF62_0866 or efn:DENG_01987.
- N-Acetyl-beta-D-galactosamine + Protein N-pros-phosphohistidine <-> N-Acetyl-D-galactosamine 6-phosphate + Protein histidine in the cytosol. Protein-N(pai)-phosphohistidine:N-Acetyl-D-galactosamine N(pai)-phosphotransferase (EC 2.7.1.69), encoded by efa:EF2267 or efa:EF2269 or efs:EFS1_2477 or efn:DENG_00655 or efl:EF62_0122 or efl:EF62_0120 or efl:EF62_0123.
- D-Chondrosamine + Protein N-pros-phosphohistidine <-> D-Galactosamine 6-phosphate + Protein histidine in the cytosol. Protein-N(Pai)-Phosphohistidine:D-Galactosamine N(Pai)-Phosphotransferase (EC 2.7.1.69), encoded by efa:EF2267 or ppe:PEPE_0171 or efl:EF62_0123.
- Dulcose + Protein N-pros-phosphohistidine <-> Galactitol 1-phosphate + Protein histidine in the cytosol. Protein-N(pai)-phosphohistidine:sugar N(pai)-phosphotransferase (EC 2.7.1.69), encoded by efl:EF62_0936 or efl:EF62_0937 or efl:EF62_0938.
- Galactose + ATP <-> D-Galactose 1-phosphate + ADP + H+ in the cytosol. ATP:D-galactose 1-phosphotransferase (EC 2.7.1.6), encoded by efa:EF1069.
- UDP-glucose + D-Galactose 1-phosphate <-> UDP-galactose + Glucose-1-phosphate in the cytosol. UDPglucose:alpha-D-galactose-1-phosphate uridylyltransferase (EC 2.7.7.12), encoded by efl:EF62_1524 or efl:EF62_2934.
- UDP-glucose <-> UDP-galactose in the cytosol. 4-epimerase (EC 5.1.3.2), encoded by efl:EF62_1015 or efl:EF62_2935 or efi:OG1RF_11707 or efn:DENG_01206.
- D-Galactonate -> 2-Dehydro-3-deoxy-D-galactonate + H2O in the cytosol. D-Galactonate hydro-lyase (EC 4.2.1.6), encoded by efl:EF62_0939.

Genes: efi:OG1RF_11319, cbe:Cbei_0735, efn:DENG_01770, gwc:GWCH70_0704, efn:DENG_01509, efl:EF62_0868, spy:SPy_1917, carn:FPV25_06900, carn:FPV25_06905, efd:EFD32_0428, str:Sterm_3458, cac:CA_C2964, dpm:FNV33_06645, sha:SH0847, efa:EF1069, efl:EF62_1015, efl:EF62_2935, efi:OG1RF_11707, efn:DENG_01206, efa:EF2267, efa:EF2269, efs:EFS1_2477, efn:DENG_00655, efl:EF62_0122, efl:EF62_0120, efl:EF62_0123, ppe:PEPE_0171, efl:EF62_0936, efl:EF62_0937, efl:EF62_0938, efl:EF62_1524, efl:EF62_2934, efl:EF62_0939, efl:EF62_0870, pmw:B2K_29645, tep:TepRe1_0750, efl:EF62_2866, efl:EF62_0865, efl:EF62_0864, efn:DENG_01988, efl:EF62_0867, efn:DENG_00733, efa:EF1045, efl:EF62_0866, efn:DENG_01987